Pentose and glucuronate interconversions in an organism that the file does not name
Subsystem of ecModel_batch (Yeast-Species-GEMs, ec_yHMPu5000034710_Kluyveromyces_dobzhanskii_GEM), a genome-scale metabolic model of an organism that the file does not name. It holds 16 reactions and 11 genes.

- D-glyceraldehyde + H+ + NADPH → glycerol + NADP(+) in the cytoplasm. alcohol dehydrogenase (glycerol, NADP) (EC 1.1.1.-, 1.1.1.21), encoded by YPR1 [YDR368W] or GRE3 [A0A0A8LAC4_9SACH].
- 2-methylbutanal + H+ + NADPH → 2-methylbutanol + NADP(+) in the cytoplasm. aldehyde dehydrogenase (2-methylbutanol, NADP) (EC 1.1.1.-, 1.1.1.2), encoded by ADH7 [A0A0A8LA43_9SACH] or YPR1 [YDR368W] or ADH6 [YMR318C].
- H+ + NADPH + phenylacetaldehyde → 2-phenylethanol + NADP(+) in the cytoplasm. aldehyde dehydrogenase (2-phenylethanol, NADP) (EC 1.1.1.2), encoded by ADH7 [A0A0A8LA43_9SACH] or ADH6 [YMR318C].
- 3-methylbutanal + H+ + NADPH → isoamylol + NADP(+) in the cytoplasm. aldehyde dehydrogenase (isoamyl alcohol, NADP) (EC 1.1.1.2), encoded by ADH7 [A0A0A8LA43_9SACH] or ADH6 [YMR318C].
- H+ + isobutyraldehyde + NADPH → isobutanol + NADP(+) in the cytoplasm. aldehyde dehydrogenase (isobutyl alcohol, NADP) (EC 1.1.1.2), encoded by ADH7 [A0A0A8LA43_9SACH] or ADH6 [YMR318C].
- H+ + L-arabinose + NADPH → L-arabinitol + NADP(+) in the cytoplasm. arabinose reductase (EC 1.1.1.-, 1.1.1.21), encoded by GRE3 [A0A0A8LAC4_9SACH].
- D-glucitol + NAD → D-fructose + H+ + NADH in the cytoplasm. D-sorbitol dehydrogenase (D-fructose producing) (EC 1.1.1.14), encoded by SOR2 [YDL246C] or SOR1 [A0A0A8L3Y1_9SACH].
- H+ + methylglyoxal + NADPH → (S)-lactaldehyde + NADP(+) in the cytoplasm. L-lactaldehyde:NADP+ 1-oxidoreductase (EC 1.1.1.-, 1.1.1.21, 1.1.1.265, 1.1.1.283), encoded by GRE3 [A0A0A8LAC4_9SACH] or GRE2 [YOL151W].
- L-glucitol + NAD → H+ + L-sorbose + NADH in the cytoplasm. L-sorbitol dehydrogenase (L-sorbose-producing) (EC 1.1.1.14), encoded by SOR1 [A0A0A8L3Y1_9SACH].
- D-xylose + H+ + NADPH → NADP(+) + xylitol in the cytoplasm. xylose reductase (EC 1.1.1.-, 1.1.1.21), encoded by GRE3 [A0A0A8LAC4_9SACH].
- NAD + xylitol → D-xylulose + H+ + NADH in the cytoplasm. xylitol dehydrogenase (D-xyulose-forming) (EC 1.1.1.9), encoded by XYL2 [YLR070C].
- ATP + D-xylulose → ADP + D-xylulose 5-phosphate + H+ in the cytoplasm. xylulokinase (EC 2.7.1.17), encoded by XKS1 [A0A0A8L936_9SACH].
- D-xylulose 5-phosphate + 2.1368e-07 prot_A0A0A8L9J5 → D-ribulose 5-phosphate in the cytoplasm. ribulose 5-phosphate 3-epimerase (reversible) (No1), encoded by RPE1 [A0A0A8L9J5_9SACH].
- D-ribulose 5-phosphate + 2.1368e-07 prot_A0A0A8L9J5 → D-xylulose 5-phosphate in the cytoplasm. ribulose 5-phosphate 3-epimerase (No1), encoded by RPE1 [A0A0A8L9J5_9SACH].
- D-glucose 1-phosphate + H+ + UTP + 6.9444e-06 prot_A0A0A8LDL4 → diphosphate + UDP-D-glucose in the cytoplasm. UTP-glucose-1-phosphate uridylyltransferase (No1), encoded by UGP1 [A0A0A8LDL4_9SACH].
- diphosphate + UDP-D-glucose + 4.3745e-05 prot_A0A0A8LDL4 → D-glucose 1-phosphate + H+ + UTP in the cytoplasm. UTP-glucose-1-phosphate uridylyltransferase (reversible) (No1), encoded by UGP1 [A0A0A8LDL4_9SACH].

Genes: YPR1, GRE3, ADH7, ADH6, SOR2, SOR1, GRE2, XYL2, XKS1, RPE1, UGP1